One subsystem of Gut microbiome atlas model msp_0350, a genome-scale metabolic model of Fournierella massiliensis (metagenomic species pangenome msp_0350): 22 reactions.
The model file names no subsystems; reactions are grouped by the subsystem or pathway that their identifiers have in BiGG, VMH, KEGG or MetaCyc, so a group may be only a fragment of its pathway.

1. 2-Phospho-D-glycerate hydro-lyase, EC 4.2.1.11
   2-Phospho-D-glycerate <-> H2O + Phosphoenolpyruvate  (cytosol)

2. ATP:pyruvate O2-phosphotransferase, EC 2.7.1.40
   ADP + Phosphoenolpyruvate -> ATP + Pyruvate  (cytosol)

3. (S)-Lactate:NAD+ oxidoreductase, EC 1.1.1.27
   NADH + Pyruvate + H+ -> NAD + L-Lactate  (cytosol)

4. pyruvate:ferredoxin 2-oxidoreductase (CoA-acetylating), EC 1.2.7.1
   CoA + Pyruvate + 2 Oxidizedferredoxin -> CO2 + Acetyl-CoA + 2 H+ + 2 Reducedferredoxin  (cytosol)

5. Ethanol:NAD+ oxidoreductase, EC 1.1.1.1, 1.1.1.71
   NAD + Ethanol <-> NADH + H+ + Acetaldehyde  (cytosol)

6. Acetaldehyde:NAD+ oxidoreductase, EC 1.2.1.3, 1.2.1.5
   H2O + NAD + Acetaldehyde -> NADH + Acetate + 2 H+  (cytosol)

7. Acetate:CoA ligase (AMP-forming), EC 6.2.1.1
   ATP + CoA + Acetate + H+ -> PPi + AMP + Acetyl-CoA  (cytosol)

8. alpha-D-Glucose 1-phosphate 1,6-phosphomutase, EC 5.4.2.2, 5.4.2.5
   Glucose-1-phosphate <-> D-glucose-6-phosphate  (cytosol)

9. alpha-D-Glucose 6-phosphate ketol-isomerase, EC 5.1.3.15, 5.3.1.9
   D-glucose-6-phosphate <-> beta-D-Glucose 6-phosphate  (cytosol)

10. beta-D-Glucose 6-phosphate ketol-isomerase, EC 5.3.1.9
   beta-D-Glucose 6-phosphate <-> D-fructose-6-phosphate  (cytosol)

11. D-Glyceraldehyde-3-phosphate ketol-isomerase, EC 5.3.1.1
   Glyceraldehyde3-phosphate <-> Glycerone-phosphate  (cytosol)

12. D-Glyceraldehyde-3-phosphate:NAD+ oxidoreductase(phosphorylating), EC 1.2.1.12, 1.2.1.13, 1.2.1.59
   NAD + Phosphate + Glyceraldehyde3-phosphate <-> NADH + 1,3-Bisphospho-D-glycerate  (cytosol)

13. D-Glyceraldehyde-3-phosphate:NADP+ oxidoreductase(phosphorylating), EC 1.2.1.12, 1.2.1.13, 1.2.1.59
   NADP + Phosphate + Glyceraldehyde3-phosphate <-> NADPH + 1,3-Bisphospho-D-glycerate  (cytosol)

14. ATP:3-phospho-D-glycerate 1-phosphotransferase, EC 2.7.2.3
   ADP + 1,3-Bisphospho-D-glycerate -> ATP + H+ + 3-Phosphoglycerate  (cytosol)

15. 2-Phospho-D-glycerate 2,3-phosphomutase, EC 5.4.2.1, 5.4.2.4
   2-Phospho-D-glycerate <-> 3-Phosphoglycerate  (cytosol)

16. alpha-D-Glucose 1-epimerase, EC 5.1.3.3
   D-Glucose <-> beta-D-Glucose  (cytosol)

17. ATP:D-glucose 6-phosphotransferase, EC 2.7.1.1, 2.7.1.2
   ATP + beta-D-Glucose -> ADP + beta-D-Glucose 6-phosphate  (cytosol)

18. Protein-N(pai)-phosphohistidine:sugar N(pai)-phosphotransferase, EC 2.7.1.69
   D-Glucose + H+ + Protein N-pros-phosphohistidine -> D-glucose-6-phosphate + Protein histidine  (cytosol)

19. Protein-N(pai)-phosphohistidine:sugar N(pai)-phosphotransferase, EC 2.7.1.69
   H+ + Salicin + Protein N-pros-phosphohistidine -> Salicin-6P + Protein histidine  (cytosol)

20. Salicin 6-phosphate glucohydrolase, EC 3.2.1.86
   H2O + Salicin-6P -> beta-D-Glucose 6-phosphate + Saligenin  (cytosol)

21. Protein-N(pai)-phosphohistidine:sugar N(pai)-phosphotransferase, EC 2.7.1.69
   H+ + Ursin + Protein N-pros-phosphohistidine -> Arbutin-6P + Protein histidine  (cytosol)

22. Arbutin 6-phosphate glucohydrolase, EC 3.2.1.86
   H2O + Arbutin-6P -> Quinol + beta-D-Glucose 6-phosphate  (cytosol)

Subsystem: Glycolysis / Gluconeogenesis